Pathway: Metabolic pathways - Diachasma alloeum (part 6 of 9)
KEGG pathway dam01100
Organism: Diachasma alloeum (Eukaryotes > Animals > Insects > Hymenoptera)
Derived from the reference map by orthology, which does not show that the pathway is active here.

[Further reactions]
- Pyruvate <=> Acetyl-CoA. Pyruvate + CoA + NAD+ <=> Acetyl-CoA + CO2 + NADH + H+ (R00209, EC 1.2.1.104). Catalysed by pyruvate dehydrogenase E1 component subunit alpha: 107043212, 107044662; pyruvate dehydrogenase E1 component subunit beta: Pdhb (107038002); dihydrolipoyl dehydrogenase: 107035693; pyruvate dehydrogenase E2 component (dihydrolipoyllysine-residue acetyltransferase): 107038328, muc (107042801).
- Pyruvate <=> (S)-Lactate. (S)-Lactate + NAD+ <=> Pyruvate + NADH + H+ (R00703, EC 1.1.1.27). Catalysed by L-lactate dehydrogenase: 107045267, 107045268, 107048464, 107048465.
- Pyruvate <=> L-Cysteine. L-Cysteine + H2O <=> Hydrogen sulfide + Pyruvate + Ammonia (R00782, EC 4.4.1.1, 4.4.1.13). Catalysed by kynurenine---oxoglutarate transaminase / cysteine-S-conjugate beta-lyase / glutamine---phenylpyruvate transaminase: Kyat; cystathionine gamma-lyase: Cth.
- L-Cystine <=> Thiocysteine. L-Cystine + H2O <=> Pyruvate + Ammonia + Thiocysteine (R02408, EC 4.4.1.1, 4.4.1.13). Catalysed by kynurenine---oxoglutarate transaminase / cysteine-S-conjugate beta-lyase / glutamine---phenylpyruvate transaminase: Kyat; cystathionine gamma-lyase: Cth.
- L-Cysteate <=> 3-Sulfopyruvate. L-Cysteate + 2-Oxoglutarate <=> 3-Sulfopyruvate + L-Glutamate (R02433, EC 2.6.1.1). Catalysed by aspartate aminotransferase, cytoplasmic: Got1; aspartate aminotransferase, mitochondrial: Got2.
- 3-Sulfinylpyruvate <=> 3-Sulfino-L-alanine. 3-Sulfino-L-alanine + 2-Oxoglutarate <=> 3-Sulfinylpyruvate + L-Glutamate (R02619, EC 2.6.1.1). Catalysed by aspartate aminotransferase, cytoplasmic: Got1; aspartate aminotransferase, mitochondrial: Got2.
- 3-Sulfino-L-alanine <=> L-Cysteine. L-Cysteine + Oxygen <=> 3-Sulfino-L-alanine (R00893, EC 1.13.11.20). Catalysed by cysteine dioxygenase: 107036297.
- L-Cysteine + [Enzyme]-cysteine <=> [Enzyme]-S-sulfanylcysteine. [Enzyme]-cysteine + L-Cysteine <=> [Enzyme]-S-sulfanylcysteine + L-Alanine (R07460, EC 2.8.1.7). Catalysed by cysteine desulfurase: Nfs1 (107042637).
- 3-Sulfino-L-alanine <=> Hypotaurine. 3-Sulfino-L-alanine <=> Hypotaurine + CO2 (R02466, EC 4.1.1.15, 4.1.1.29). Catalysed by glutamate decarboxylase: Gad1; sulfinoalanine decarboxylase / aspartate 1-decarboxylase: 107036519, black.
- Taurine <=> L-Cysteate. L-Cysteate <=> Taurine + CO2 (R01682, EC 4.1.1.15, 4.1.1.29). Catalysed by glutamate decarboxylase: Gad1; sulfinoalanine decarboxylase / aspartate 1-decarboxylase: 107036519, black.
- Mercaptopyruvate <=> L-Cysteine. L-Cysteine + 2-Oxoglutarate <=> Mercaptopyruvate + Glutamate (R00896, EC 2.6.1.1). Catalysed by aspartate aminotransferase, cytoplasmic: Got1; aspartate aminotransferase, mitochondrial: Got2.
- Phosphoenolpyruvate <=> Pyruvate. Nucleoside triphosphate + Pyruvate <=> NDP + Phosphoenolpyruvate (R02320, EC 2.7.1.40). Catalysed by pyruvate kinase: 107041899, 107045790.
- 2-Oxoglutarate <=> Succinyl-CoA. 2-Oxoglutarate + CoA + NAD+ <=> Succinyl-CoA + CO2 + NADH + H+ (R08549, EC 1.2.1.105). Catalysed by 2-oxoglutarate dehydrogenase E1 component: Nc73EF; dihydrolipoyl dehydrogenase: 107035693; 2-oxoglutarate dehydrogenase E2 component (dihydrolipoamide succinyltransferase): 107043232.
- D-Glutamate <=> D-Glutamine. D-Glutamine + H2O <=> D-Glutamate + Ammonia (R01579, EC 3.5.1.2). Catalysed by glutaminase: GLS.
- 2-Methylpropanoyl-CoA <=> 2-Methylprop-2-enoyl-CoA. 2-Methylpropanoyl-CoA + Acceptor <=> 2-Methylprop-2-enoyl-CoA + Reduced acceptor (R02661, EC 1.3.8.1, 1.3.8.5, 1.3.8.7). Catalysed by butyryl-CoA dehydrogenase: Arc42; acyl-CoA dehydrogenase: 107044339, Mcad; short-chain 2-methylacyl-CoA dehydrogenase: 107040820.
- 2-Methylprop-2-enoyl-CoA <=> (S)-3-Hydroxyisobutyryl-CoA. 2-Methylprop-2-enoyl-CoA + H2O <=> (S)-3-Hydroxyisobutyryl-CoA (R04224, EC 4.2.1.17). Catalysed by enoyl-CoA hydratase / long-chain 3-hydroxyacyl-CoA dehydrogenase: Mtpalpha.
- (S)-3-Hydroxyisobutyryl-CoA <=> (S)-3-Hydroxyisobutyrate. (S)-3-Hydroxyisobutyryl-CoA + H2O <=> CoA + (S)-3-Hydroxyisobutyrate (R05064, EC 3.1.2.4). Catalysed by 3-hydroxyisobutyryl-CoA hydrolase: 107038845, Hibch.
- (S)-3-Hydroxyisobutyrate <=> (S)-Methylmalonate semialdehyde. (S)-3-Hydroxyisobutyrate + NAD+ <=> (S)-Methylmalonate semialdehyde + NADH + H+ (R05066, EC 1.1.1.31). Catalysed by 3-hydroxyisobutyrate/3-hydroxypropionate dehydrogenase: 107036324.
- (S)-Methylmalonate semialdehyde <=> Propanoyl-CoA. (S)-Methylmalonate semialdehyde + CoA + NAD+ <=> Propanoyl-CoA + CO2 + NADH + H+ (R00935, EC 1.2.1.27). Catalysed by malonate-semialdehyde dehydrogenase (acetylating) / methylmalonate-semialdehyde dehydrogenase: 107044242.
- (S)-Methylmalonate semialdehyde <=> Methylmalonate. (S)-Methylmalonate semialdehyde + NAD+ + H2O <=> Methylmalonate + NADH + H+ (R03869, EC 1.2.1.3). Catalysed by aldehyde dehydrogenase (NAD+): 107036768, 107036769, Aldh; aldehyde dehydrogenase family 7 member A1: Aldh7A1.
- (S)-Methylmalonate semialdehyde <=> L-3-Aminoisobutanoate. L-3-Aminoisobutanoate + 2-Oxoglutarate <=> (S)-Methylmalonate semialdehyde + L-Glutamate (R04188, EC 2.6.1.22). Catalysed by 4-aminobutyrate aminotransferase / (S)-3-amino-2-methylpropionate transaminase: 107040949.
- 2-Methylpropanoyl-CoA <=> [Dihydrolipoyllysine-residue (2-methylpropanoyl)transferase] S-(2-methylpropanoyl)dihydrolipoyllysine. 2-Methylpropanoyl-CoA + Enzyme N6-(dihydrolipoyl)lysine <=> CoA + [Dihydrolipoyllysine-residue (2-methylpropanoyl)transferase] S-(2-methylpropanoyl)dihydrolipoyllysine (R02662, EC 2.3.1.168). Catalysed by 2-oxoisovalerate dehydrogenase E2 component (dihydrolipoyl transacylase): Dbct.
- (9Z,12Z,15Z)-Octadecatrienoic acid <=> Phosphatidylcholine. Phosphatidylcholine + H2O <=> 1-Acyl-sn-glycero-3-phosphocholine + (9Z,12Z,15Z)-Octadecatrienoic acid (R07859, EC 3.1.1.4). Catalysed by secretory phospholipase A2: GXIVsPLA2 (107040314), 107041201, 107044566; calcium-independent phospholipase A2: iPLA2-VIA (107045182).
- Phosphatidylcholine <=> Phosphatidate. Phosphatidylcholine + H2O <=> Phosphatidate + Choline (R01310, EC 3.1.4.4). Catalysed by phospholipase D1/2: Pld (107041658); phospholipase D3/4: 107046960.
- Phosphatidylcholine <=> Phosphatidylserine. Phosphatidylcholine + L-Serine <=> Phosphatidylserine + Choline (R07377). Catalysed by phosphatidylserine synthase 1: l(3)77CDf (107042245).
- Phenylpyruvate <=> 2-Hydroxyphenylacetate. Phenylpyruvate + Oxygen <=> 2-Hydroxyphenylacetate + CO2 (R01372, EC 1.13.11.27). Catalysed by 4-hydroxyphenylpyruvate dioxygenase: Hpd.
- Phenylacetic acid <=> Phenylacetaldehyde. Phenylacetaldehyde + NAD+ + H2O <=> Phenylacetic acid + NADH + H+ (R02536, EC 1.2.1.5). Catalysed by aldehyde dehydrogenase (NAD(P)+): Aldh-III.
- Phenylacetic acid <=> Phenylacetaldehyde. Phenylacetaldehyde + NADP+ + H2O <=> Phenylacetic acid + NADPH + H+ (R02537, EC 1.2.1.5). Catalysed by aldehyde dehydrogenase (NAD(P)+): Aldh-III.
- L-Phenylalanine <=> Phenethylamine. L-Phenylalanine <=> Phenethylamine + CO2 (R00699, EC 4.1.1.28). Catalysed by aromatic-L-amino-acid/L-tryptophan decarboxylase: Ddc.
- L-Phenylalanine <=> L-Tyrosine. Tetrahydrobiopterin + L-Phenylalanine + Oxygen <=> Dihydrobiopterin + L-Tyrosine + H2O (R01795, EC 1.14.16.1). Catalysed by phenylalanine-4-hydroxylase: Hn (107043596).
- L-Tyrosine + 3,4-Dihydroxy-L-phenylalanine <=> Dopaquinone. 3,4-Dihydroxy-L-phenylalanine + L-Tyrosine + Oxygen <=> Dopaquinone + 3,4-Dihydroxy-L-phenylalanine + H2O (R02078, EC 1.14.18.1). Catalysed by tyrosinase: PPO.
- 4-Hydroxyphenylacetaldehyde <=> 4-Hydroxyphenylacetate. 4-Hydroxyphenylacetaldehyde + NAD+ + H2O <=> 4-Hydroxyphenylacetate + NADH + H+ (R02695, EC 1.2.1.5). Catalysed by aldehyde dehydrogenase (NAD(P)+): Aldh-III.
- 4-Hydroxyphenylacetaldehyde <=> 4-Hydroxyphenylacetate. 4-Hydroxyphenylacetaldehyde + NADP+ + H2O <=> 4-Hydroxyphenylacetate + NADPH + H+ (R02697, EC 1.2.1.5). Catalysed by aldehyde dehydrogenase (NAD(P)+): Aldh-III.
- Caffeate <=> Caffeoyl-CoA. ATP + Caffeate + CoA <=> AMP + Diphosphate + Caffeoyl-CoA (R01943, EC 6.2.1.12). Catalysed by 4-coumarate--CoA ligase: 107046630.
- Ferulate <=> Feruloyl-CoA. ATP + Ferulate + CoA <=> AMP + Diphosphate + Feruloyl-CoA (R02194, EC 6.2.1.12). Catalysed by 4-coumarate--CoA ligase: 107046630.
- Sinapate <=> Sinapoyl-CoA. ATP + Sinapate + CoA <=> AMP + Diphosphate + Sinapoyl-CoA (R02221, EC 6.2.1.12). Catalysed by 4-coumarate--CoA ligase: 107046630.
- 5-Hydroxyferulic acid <=> 5-Hydroxyferuloyl-CoA. 5-Hydroxyferulic acid + CoA + ATP <=> 5-Hydroxyferuloyl-CoA + AMP + Diphosphate (R06583, EC 6.2.1.12). Catalysed by 4-coumarate--CoA ligase: 107046630.
- 4-Coumaryl alcohol <=> p-Hydroxyphenyl lignin (R04007, EC 1.11.1.7). Catalysed by peroxidase: 107046665; peroxiredoxin 6: Prx6a (107038129).
- Coniferyl alcohol <=> Guaiacyl lignin (R02596, EC 1.11.1.7). Catalysed by peroxidase: 107046665; peroxiredoxin 6: Prx6a.
- Sinapyl alcohol <=> Syringyl lignin (R03919, EC 1.11.1.7). Catalysed by peroxidase: 107046665; peroxiredoxin 6: Prx6a.
- 2,3-Bisphospho-D-glycerate <=> 2-Phospho-D-glycerate. 2,3-Bisphospho-D-glycerate + H2O <=> 2-Phospho-D-glycerate + Orthophosphate (R09532, EC 3.1.3.80). Catalysed by multiple inositol-polyphosphate phosphatase / 2,3-bisphosphoglycerate 3-phosphatase: 107037664, 107037682, Mipp2 (107043735).
- D-Ribulose 5-phosphate <=> D-Ribulose. ATP + D-Ribulose <=> ADP + D-Ribulose 5-phosphate (R01526, EC 2.7.1.47). Catalysed by D-ribulokinase: 107037528.
- GMP <=> GDP. GDP + H2O <=> GMP + Orthophosphate (R00328, EC 3.6.1.6). Catalysed by ectonucleoside triphosphate diphosphohydrolase 5/6: 107036816; soluble calcium-activated nucleotidase 1: 107048721.
- Guanosine 3'-diphosphate 5'-triphosphate <=> Guanosine 3',5'-bis(diphosphate). Guanosine 3'-diphosphate 5'-triphosphate + H2O <=> Guanosine 3',5'-bis(diphosphate) + Orthophosphate (R03409, EC 3.6.1.11). Catalysed by exopolyphosphatase: pn (107044687).
- GDP <=> GTP. GTP + Pyruvate <=> GDP + Phosphoenolpyruvate (R00430, EC 2.7.1.40). Catalysed by pyruvate kinase: 107041899, 107045790.
- GTP <=> 3',5'-Cyclic GMP. GTP <=> 3',5'-Cyclic GMP + Diphosphate (R00434, EC 4.6.1.1, 4.6.1.2). Catalysed by adenylate cyclase: ACXD (107046096); guanylate cyclase, other: 107039270, Gyc88E (107043880), 107044607; adenylate cyclase 2: Adcy2 (107046806); adenylate cyclase 3: Ac3 (107048673); adenylate cyclase 5: 107035744; adenylate cyclase 8: Adcy8 (107039258); adenylate cyclase 9: Ac13E (107042438); guanylate cyclase soluble subunit alpha: Gycalpha99B (107048381); guanylate cyclase soluble subunit beta: Gycbeta100B (107044983); guanylate cyclase 2F: 107040070; atrial natriuretic peptide receptor 1: 107036508, 107040001.
- 3',5'-Cyclic GMP <=> GMP. 3',5'-Cyclic GMP + H2O <=> GMP (R01234, EC 3.1.4.17, 3.1.4.35). Catalysed by dual 3',5'-cyclic-AMP and -GMP phosphodiesterase 11: 107043538; retinal rod rhodopsin-sensitive cGMP 3',5'-cyclic phosphodiesterase subunit delta: PrBP (107037508); high affinity cGMP-specific 3',5'-cyclic phosphodiesterase 9: Pde9 (107039539); cGMP-specific 3',5'-cyclic phosphodiesterase, invertebrate: Pde6 (107047883); cGMP-dependent 3',5'-cyclic phosphodiesterase: 107041764.
- Xanthosine 5'-phosphate <=> Xanthosine. Xanthosine 5'-phosphate + H2O <=> Xanthosine + Orthophosphate (R02719, EC 3.1.3.5). Catalysed by 5'-nucleotidase: Nt5b; 5'-nucleotidase: 107039645, 107047704.
- Xanthosine <=> Xanthine. Xanthosine + Orthophosphate <=> Xanthine + alpha-D-Ribose 1-phosphate (R02297, EC 2.4.2.1). Catalysed by purine-nucleoside phosphorylase: 107038103.
- 1,7-Dimethylxanthine <=> 1,7-Dimethyluric acid. 1,7-Dimethylxanthine + Oxygen + H2O <=> 1,7-Dimethyluric acid + Hydrogen peroxide (R07977, EC 1.17.3.2). Catalysed by xanthine dehydrogenase/oxidase: 107036813, 107036814, 107041335, 107045032, 107045033.
- dGTP <=> dGMP. dGTP + H2O <=> dGMP + Diphosphate (R01855, EC 3.6.1.-). Catalysed by XTP/dITP diphosphohydrolase: 107036305.
- Deoxyguanosine <=> dGMP. ATP + Deoxyguanosine <=> ADP + dGMP (R01967, EC 2.7.1.145). Catalysed by deoxynucleoside kinase: dnk (107041802).
- Deoxyguanosine <=> dGMP. dGMP + H2O <=> Deoxyguanosine + Orthophosphate (R01968, EC 3.1.3.5, 3.1.3.89). Catalysed by 5'-nucleotidase: Nt5b; 5'-deoxynucleotidase: 107042249; 5'-nucleotidase: 107039645, 107047704.
- Deoxyguanosine <=> Guanine. Deoxyguanosine + Orthophosphate <=> Guanine + 2-Deoxy-D-ribose 1-phosphate (R01969, EC 2.4.2.1). Catalysed by purine-nucleoside phosphorylase: 107038103.
- Dihydrofolate <=> Folate. Dihydrofolate + NAD+ <=> Folate + NADH + H+ (R02235, EC 1.5.1.3). Catalysed by dihydrofolate reductase: Dhfr.
- Folate <=> Tetrahydrofolate. Tetrahydrofolate + 2 NAD+ <=> Folate + 2 NADH + 2 H+ (R00937, EC 1.5.1.3). Catalysed by dihydrofolate reductase: Dhfr.
- Tetrahydrofolate <=> 10-Formyltetrahydrofolate. 10-Formyltetrahydrofolate + NADP+ + H2O <=> Tetrahydrofolate + CO2 + NADPH + H+ (R00941, EC 1.5.1.6). Catalysed by formyltetrahydrofolate dehydrogenase: 107045710.
- Folinic acid <=> 5,10-Methenyltetrahydrofolate. ATP + Folinic acid + H+ <=> ADP + Orthophosphate + 5,10-Methenyltetrahydrofolate (R02301, EC 6.3.3.2). Catalysed by 5-formyltetrahydrofolate cyclo-ligase: Mthfs (107035883).
- Tetrahydrofolate <=> 10-Formyltetrahydrofolate. L-Methionyl-tRNA + 10-Formyltetrahydrofolate <=> Tetrahydrofolate + N-Formylmethionyl-tRNA (R03940, EC 2.1.2.9). Catalysed by methionyl-tRNA formyltransferase: 107040611.
- Tetrahydrofolate <=> 5,10-Methenyltetrahydrofolate. 5'-Phosphoribosylglycinamide + 5,10-Methenyltetrahydrofolate + H2O <=> 5'-Phosphoribosyl-N-formylglycinamide + Tetrahydrofolate (R04326, EC 2.1.2.2). Catalysed by phosphoribosylamine--glycine ligase / phosphoribosylglycinamide formyltransferase / phosphoribosylformylglycinamidine cyclo-ligase: Gart.
- Folate <=> Tetrahydrofolate. Tetrahydrofolate + 2 NADP+ <=> Folate + 2 NADPH + 2 H+ (R00940, EC 1.5.1.3). Catalysed by dihydrofolate reductase: Dhfr.
- Dihydrofolate <=> Folate. Dihydrofolate + NADP+ <=> Folate + NADPH + H+ (R02236, EC 1.5.1.3). Catalysed by dihydrofolate reductase: Dhfr.
- Methanethiol <=> Hydrogen sulfide. Methanethiol + Oxygen + H2O <=> Hydrogen sulfide + Formaldehyde + Hydrogen peroxide (R01851, EC 1.8.3.4). Catalysed by methanethiol oxidase: 107037715.
- AMP <=> Adenosine. ATP + Adenosine <=> ADP + AMP (R00185, EC 2.7.1.20). Catalysed by adenosine kinase: 107043307, Adk2 (107043708).
- Adenosine <=> Adenine. Adenosine + Orthophosphate <=> Adenine + alpha-D-Ribose 1-phosphate (R01561, EC 2.4.2.1). Catalysed by purine-nucleoside phosphorylase: 107038103.
- AMP <=> Adenine. AMP + Diphosphate <=> Adenine + 5-Phospho-alpha-D-ribose 1-diphosphate (R00190, EC 2.4.2.7). Catalysed by adenine phosphoribosyltransferase: Aprt (107039673).
- P1,P4-Bis(5'-adenosyl)tetraphosphate <=> ATP. P1,P4-Bis(5'-adenosyl)tetraphosphate + H2O <=> ATP + AMP (R00184, EC 3.6.1.17). Catalysed by bis(5'-nucleosidyl)-tetraphosphatase: Apf (107038214).
- ATP <=> 3',5'-Cyclic AMP. ATP <=> 3',5'-Cyclic AMP + Diphosphate (R00089, EC 4.6.1.1). Catalysed by adenylate cyclase: ACXD; adenylate cyclase 2: Adcy2; adenylate cyclase 3: Ac3; adenylate cyclase 5: 107035744; adenylate cyclase 8: Adcy8; adenylate cyclase 9: Ac13E.
- 3',5'-Cyclic AMP <=> AMP. 3',5'-Cyclic AMP + H2O <=> AMP (R00191, EC 3.1.4.17, 3.1.4.53). Catalysed by cAMP-specific phosphodiesterase 4: dnc (107039549); dual 3',5'-cyclic-AMP and -GMP phosphodiesterase 11: 107043538; cGMP-dependent 3',5'-cyclic phosphodiesterase: 107041764; high affinity cAMP-specific and IBMX-insensitive 3',5'-cyclic phosphodiesterase 8: Pde8 (107038200).
- dATP <=> dADP. dATP + Pyruvate <=> dADP + Phosphoenolpyruvate (R01138, EC 2.7.1.40). Catalysed by pyruvate kinase: 107041899, 107045790.
- dADP <=> dAMP. ATP + dAMP <=> ADP + dADP (R01547, EC 2.7.4.3). Catalysed by adenylate kinase: 107035541, Ak2, Ak1, 107043780; adenylate kinase: Ak6.
- dAMP <=> Deoxyadenosine. dAMP + H2O <=> Deoxyadenosine + Orthophosphate (R02088, EC 3.1.3.5, 3.1.3.89). Catalysed by 5'-nucleotidase: Nt5b; 5'-deoxynucleotidase: 107042249; 5'-nucleotidase: 107039645, 107047704.
- Deoxyadenosine <=> Deoxyinosine. Deoxyadenosine + H2O <=> Deoxyinosine + Ammonia (R02556, EC 3.5.4.4). Catalysed by adenosine deaminase CECR1: 107048584, 107048585, 107048592.
- Deoxyadenosine <=> Adenine. Deoxyadenosine + Orthophosphate <=> Adenine + 2-Deoxy-D-ribose 1-phosphate (R02557, EC 2.4.2.1). Catalysed by purine-nucleoside phosphorylase: 107038103.
- dAMP <=> Deoxyadenosine. ATP + Deoxyadenosine <=> ADP + dAMP (R02089, EC 2.7.1.145). Catalysed by deoxynucleoside kinase: dnk.
- Sulfite <=> Sulfate. Sulfite + Oxygen + H2O <=> Sulfate + Hydrogen peroxide (R00533, EC 1.8.3.1). Catalysed by sulfite oxidase: shop (107048754).
- Hydrogen sulfide <=> S-Sulfanylglutathione. Hydrogen sulfide + Glutathione + Quinone <=> S-Sulfanylglutathione + Hydroquinone (R11929, EC 1.8.5.8). Catalysed by eukaryotic sulfide quinone oxidoreductase: Sqor (107040890).
- S-Sulfanylglutathione <=> Sulfite. S-Sulfanylglutathione + Oxygen + H2O <=> Glutathione + Sulfite (R08678, EC 1.13.11.18). Catalysed by sulfur dioxygenase: sprt (107036662), 107048692.
- Cob(I)yrinate a,c diamide <=> Adenosyl cobyrinate a,c diamide. Cob(I)yrinate a,c diamide + ATP <=> Adenosyl cobyrinate a,c diamide + Triphosphate (R05220, EC 2.5.1.17). Catalysed by cob(I)alamin adenosyltransferase: 107043738.
- 1-(5'-Phosphoribosyl)-5-amino-4-imidazolecarboxamide <=> 5-Amino-4-imidazolecarboxyamide. 1-(5'-Phosphoribosyl)-5-amino-4-imidazolecarboxamide + Diphosphate <=> 5-Amino-4-imidazolecarboxyamide + 5-Phospho-alpha-D-ribose 1-diphosphate (R04378, EC 2.4.2.7). Catalysed by adenine phosphoribosyltransferase: Aprt.
- Hypoxanthine <=> Deoxyinosine. Deoxyinosine + Orthophosphate <=> Hypoxanthine + 2-Deoxy-D-ribose 1-phosphate (R02748, EC 2.4.2.1). Catalysed by purine-nucleoside phosphorylase: 107038103.
- IMP <=> GMP. IMP + Ammonia + NADP+ <=> GMP + NADPH + H+ (R01134, EC 1.7.1.7). Catalysed by GMP reductase: 107048117.
- Dimethylallyl diphosphate <=> tRNA containing 6-isopentenyladenosine. Dimethylallyl diphosphate + tRNA adenine <=> Diphosphate + tRNA containing 6-isopentenyladenosine (R01122, EC 2.5.1.75). Catalysed by tRNA dimethylallyltransferase: 107045707.
- 3-Methyl-2-oxobutanoic acid <=> [Dihydrolipoyllysine-residue (2-methylpropanoyl)transferase] S-(2-methylpropanoyl)dihydrolipoyllysine. 3-Methyl-2-oxobutanoic acid + Enzyme N6-(lipoyl)lysine <=> [Dihydrolipoyllysine-residue (2-methylpropanoyl)transferase] S-(2-methylpropanoyl)dihydrolipoyllysine + CO2 (R01701, EC 1.2.4.4). Catalysed by 2-oxoisovalerate dehydrogenase E1 component subunit alpha: BckdhA; 2-oxoisovalerate dehydrogenase E1 component subunit beta: BckdhB.
- 2-Oxobutanoate <=> 2-(alpha-Hydroxypropyl)thiamine diphosphate. 2-Oxobutanoate + Thiamin diphosphate <=> 2-(alpha-Hydroxypropyl)thiamine diphosphate + CO2 (R10996, EC 1.2.4.4). Catalysed by 2-oxoisovalerate dehydrogenase E1 component subunit alpha: BckdhA; 2-oxoisovalerate dehydrogenase E1 component subunit beta: BckdhB.
- 2-(alpha-Hydroxypropyl)thiamine diphosphate <=> Enzyme N6-(S-propyldihydrolipoyl)lysine. 2-(alpha-Hydroxypropyl)thiamine diphosphate + Enzyme N6-(lipoyl)lysine <=> Enzyme N6-(S-propyldihydrolipoyl)lysine + Thiamin diphosphate (R10997, EC 1.2.4.4). Catalysed by 2-oxoisovalerate dehydrogenase E1 component subunit alpha: BckdhA; 2-oxoisovalerate dehydrogenase E1 component subunit beta: BckdhB.
- (S)-3-Methyl-2-oxopentanoic acid <=> [Dihydrolipoyllysine-residue (2-methylpropanoyl)transferase] S-(2-methylbutanoyl)dihydrolipoyllysine. (S)-3-Methyl-2-oxopentanoic acid + Enzyme N6-(lipoyl)lysine <=> [Dihydrolipoyllysine-residue (2-methylpropanoyl)transferase] S-(2-methylbutanoyl)dihydrolipoyllysine + CO2 (R04225, EC 1.2.4.4). Catalysed by 2-oxoisovalerate dehydrogenase E1 component subunit alpha: BckdhA; 2-oxoisovalerate dehydrogenase E1 component subunit beta: BckdhB.
- (S)-2-Methylbutanoyl-CoA <=> [Dihydrolipoyllysine-residue (2-methylpropanoyl)transferase] S-(2-methylbutanoyl)dihydrolipoyllysine. (S)-2-Methylbutanoyl-CoA + Enzyme N6-(dihydrolipoyl)lysine <=> CoA + [Dihydrolipoyllysine-residue (2-methylpropanoyl)transferase] S-(2-methylbutanoyl)dihydrolipoyllysine (R03174, EC 2.3.1.168). Catalysed by 2-oxoisovalerate dehydrogenase E2 component (dihydrolipoyl transacylase): Dbct.
- D-Fructose <=> D-Fructose 6-phosphate. ATP + D-Fructose <=> ADP + D-Fructose 6-phosphate (R00760, EC 2.7.1.1). Catalysed by hexokinase: 107037358, Hex-A.
- D-Fructose <=> D-Fructose 1-phosphate. ATP + D-Fructose <=> ADP + D-Fructose 1-phosphate (R00866, EC 2.7.1.3). Catalysed by ketohexokinase: 107047921.
- D-Fructose 1-phosphate <=> Glycerone phosphate. D-Fructose 1-phosphate <=> Glycerone phosphate + D-Glyceraldehyde (R02568, EC 4.1.2.13). Catalysed by fructose-bisphosphate aldolase, class I: Ald1.
- alpha-D-Glucose <=> beta-D-Glucose (R01602, EC 5.1.3.3). Catalysed by aldose 1-epimerase: 107036771, 107039851, 107040417.
- beta-D-Glucose <=> beta-D-Glucose 6-phosphate. ATP + beta-D-Glucose <=> ADP + beta-D-Glucose 6-phosphate (R01600, EC 2.7.1.1). Catalysed by hexokinase: 107037358, Hex-A.
- beta-D-Glucose <=> beta-D-Glucose 6-phosphate. beta-D-Glucose + ADP <=> beta-D-Glucose 6-phosphate + AMP (R09086, EC 2.7.1.147). Catalysed by ADP-dependent glucokinase: 107036336.
- CMP <=> Cytidine. CMP + H2O <=> Cytidine + Orthophosphate (R00511, EC 3.1.3.5, 3.1.3.91). Catalysed by 5'-nucleotidase: Nt5b; 5'-nucleotidase: 107039645, 107047704; 7-methylguanosine nucleotidase: cN-IIIB (107038354).
- Cytidine <=> Uridine. Cytidine + H2O <=> Uridine + Ammonia (R01878, EC 3.5.4.5). Catalysed by cytidine deaminase: 107041900.
- Malonate <=> Malonyl-CoA. ATP + Malonate + CoA <=> AMP + Diphosphate + Malonyl-CoA (R12300, EC 6.2.1.76, 6.2.1.-). Catalysed by malonyl-CoA/methylmalonyl-CoA synthetase: Acsf3.
- Uracil <=> Pseudouridine 5'-phosphate. Uracil + D-Ribose 5-phosphate <=> Pseudouridine 5'-phosphate + H2O (R01055, EC 4.2.1.70). Catalysed by pseudouridylate synthase / pseudouridine kinase: 107039264.
- CMP <=> Cytidine. ATP + Cytidine <=> ADP + CMP (R00513, EC 2.7.1.48). Catalysed by uridine kinase: Uck (107044313), l(2)k01209 (107046396).
- CMP <=> Cytidine. UTP + Cytidine <=> UDP + CMP (R00516). Catalysed by uridine kinase: Uck, l(2)k01209.
- CMP <=> Cytidine. GTP + Cytidine <=> GDP + CMP (R00517, EC 2.7.1.48). Catalysed by uridine kinase: Uck, l(2)k01209.
- CMP <=> Cytidine. dATP + Cytidine <=> dADP + CMP (R01548). Catalysed by uridine kinase: Uck, l(2)k01209.
- CMP <=> Cytidine. dGTP + Cytidine <=> dGDP + CMP (R02091). Catalysed by uridine kinase: Uck, l(2)k01209.
- CMP <=> Cytidine. dCTP + Cytidine <=> dCDP + CMP (R02371). Catalysed by uridine kinase: Uck, l(2)k01209.
- CMP <=> Cytidine. dUTP + Cytidine <=> dUDP + CMP (R02372). Catalysed by uridine kinase: Uck, l(2)k01209.
- CDP <=> CMP. ATP + CMP <=> ADP + CDP (R00512, EC 2.7.4.14). Catalysed by UMP-CMP kinase: Dak1.
- dUDP <=> dUMP. ATP + dUMP <=> ADP + dUDP (R02098, EC 2.7.4.9). Catalysed by dTMP kinase: 107039001.
- dUMP <=> dCMP. dCMP + H2O <=> dUMP + Ammonia (R01663, EC 3.5.4.12). Catalysed by dCMP deaminase: 107038314.
- D-Proline <=> 1-Pyrroline-2-carboxylate. D-Proline + Oxygen <=> 1-Pyrroline-2-carboxylate + Hydrogen peroxide (R02894, EC 1.4.3.3). Catalysed by D-amino-acid oxidase: Daao2.
- L-Serine <=> L-Cysteine. L-Serine + Hydrogen sulfide <=> L-Cysteine + H2O (R00891, EC 4.2.1.22). Catalysed by cystathionine beta-synthase: Cbs.
- L-Serine <=> 5,10-Methylenetetrahydromethanopterin. L-Serine + 5,6,7,8-Tetrahydromethanopterin <=> 5,10-Methylenetetrahydromethanopterin + Glycine + H2O (R09099, EC 2.1.2.1). Catalysed by glycine hydroxymethyltransferase: Shmt.
- UDP-N-acetyl-alpha-D-glucosamine <=> Chitin. UDP-N-acetyl-alpha-D-glucosamine + Chitin <=> UDP + Chitin (R02335, EC 2.4.1.16). Catalysed by chitin synthase: 107036123, kkv (107036182).
- Chitin <=> N-Acetyl-D-glucosamine. Chitin + H2O <=> N-Acetyl-D-glucosamine + Chitin (R01206, EC 3.2.1.14). Catalysed by chitinase: 107039068, 107040946, 107041760, 107041812, 107042404, Cht7 (107048353).
- Chitin <=> Chitobiose. Chitin + H2O <=> Chitobiose + Chitin (R02334, EC 3.2.1.14). Catalysed by chitinase: 107039068, 107040946, 107041760, 107041812, 107042404, Cht7.
- Chitobiose <=> N-Acetyl-D-glucosamine. Chitobiose + H2O <=> 2 N-Acetyl-D-glucosamine (R00022, EC 3.2.1.52). Catalysed by hexosaminidase: 107035691, 107039484, Hexo1.
- Uroporphyrinogen I <=> Coproporphyrinogen I. Uroporphyrinogen I <=> Coproporphyrinogen I + 4 CO2 (R04972, EC 4.1.1.37). Catalysed by uroporphyrinogen decarboxylase: Urod.
- Heme <=> Biliverdin. Heme + 3 [Reduced NADPH---hemoprotein reductase] + 3 Oxygen <=> Biliverdin + CO + Fe2+ + 3 [Oxidized NADPH---hemoprotein reductase] + 3 H2O (R00311, EC 1.14.14.18). Catalysed by heme oxygenase 2: Ho (107042183).
- Heme <=> Cytochrome c. Cytochrome c <=> Apocytochrome c + Heme (R02480, EC 4.4.1.17). Catalysed by cytochrome c heme-lyase: Cchl (107039964).
- Heme <=> Heme O. Heme + H2O + trans,trans-Farnesyl diphosphate <=> Heme O + Diphosphate (R07411, EC 2.5.1.141). Catalysed by heme o synthase: Cox10 (107036677).
- Heme O <=> Heme A. Heme O + H2O + 2 Acceptor <=> Heme A + 2 Reduced acceptor (R07412, EC 1.17.99.9). Catalysed by heme a synthase: 107036868.
- L-Proline <=> Hydroxyproline. L-Proline + 2-Oxoglutarate + Oxygen <=> Hydroxyproline + Succinate + CO2 (R01252, EC 1.14.11.2). Catalysed by prolyl 4-hydroxylase: PH4alphaEFB (107040268).
- Hydroxyproline <=> L-1-Pyrroline-3-hydroxy-5-carboxylate. Hydroxyproline + NAD+ <=> L-1-Pyrroline-3-hydroxy-5-carboxylate + NADH + H+ (R03291, EC 1.5.1.2). Catalysed by pyrroline-5-carboxylate reductase: P5cr-2, P5cr.
- Hydroxyproline <=> L-1-Pyrroline-3-hydroxy-5-carboxylate. Hydroxyproline + NADP+ <=> L-1-Pyrroline-3-hydroxy-5-carboxylate + NADPH + H+ (R03293, EC 1.5.1.2). Catalysed by pyrroline-5-carboxylate reductase: P5cr-2, P5cr.
- alpha-D-Ribose 1-phosphate <=> D-Ribose 5-phosphate (R01057, EC 5.4.2.2, 5.4.2.7). Catalysed by phosphoglucomutase: Pgm1; phosphoglucomutase / phosphopentomutase: Pgm2a.
- UMP <=> Uridine. UMP + H2O <=> Uridine + Orthophosphate (R00963, EC 3.1.3.5). Catalysed by 5'-nucleotidase: Nt5b; 5'-nucleotidase: 107039645, 107047704.
- UMP <=> Uridine. UTP + Uridine <=> UDP + UMP (R00967). Catalysed by uridine kinase: Uck, l(2)k01209.
- UMP <=> Uridine. GTP + Uridine <=> GDP + UMP (R00968, EC 2.7.1.48). Catalysed by uridine kinase: Uck, l(2)k01209.
- UMP <=> Uridine. ITP + Uridine <=> IDP + UMP (R00970). Catalysed by uridine kinase: Uck, l(2)k01209.
- UMP <=> Uridine. dGTP + Uridine <=> dGDP + UMP (R01880). Catalysed by uridine kinase: Uck, l(2)k01209.
- UMP <=> Uridine. dTTP + Uridine <=> dTDP + UMP (R02097). Catalysed by uridine kinase: Uck, l(2)k01209.
- UMP <=> Uridine. dCTP + Uridine <=> dCDP + UMP (R02327). Catalysed by uridine kinase: Uck, l(2)k01209.
- UMP <=> Uridine. dUTP + Uridine <=> dUDP + UMP (R02332). Catalysed by uridine kinase: Uck, l(2)k01209.
- Riboflavin <=> FMN. FMN + H2O <=> Riboflavin + Orthophosphate (R00548, EC 3.1.3.2). Catalysed by low molecular weight phosphotyrosine protein phosphatase: 107036699, 107048359; lysosomal acid phosphatase: 107037003, 107037043, 107037504, 107037529, 107040536, Acph-1 (107040930), 107041561, 107041583, 107041587, 107041596, 107041654, 107042419, 107043296.
- Thiamin diphosphate <=> Thiamin monophosphate. Thiamin diphosphate + H2O <=> Thiamin monophosphate + Orthophosphate (R00615, EC 3.6.1.15). Catalysed by nucleoside-triphosphatase: 107043313.
- Thiamin diphosphate <=> Thiamin triphosphate. Thiamin diphosphate + ADP <=> Thiamin triphosphate + AMP (R11319, EC 2.7.4.3). Catalysed by adenylate kinase: 107035541, Ak2, Ak1, 107043780.
- 1-Phosphatidyl-D-myo-inositol <=> Inositol 1-phosphate. 1-Phosphatidyl-D-myo-inositol + H2O <=> Inositol 1-phosphate + 1,2-Diacyl-sn-glycerol (R03332, EC 3.1.4.11). Catalysed by phosphatidylinositol phospholipase C, gamma-1: sl; phosphatidylinositol phospholipase C, beta: 107039743, Plc21C, 107043139; phosphatidylinositol phospholipase C, epsilon: 107042958.
- Inositol 1-phosphate <=> myo-Inositol. Inositol 1-phosphate + H2O <=> myo-Inositol + Orthophosphate (R01185, EC 3.1.3.25). Catalysed by myo-inositol-1(or 4)-monophosphatase: 107038696, 107047266, 107048297, 107048298, 107048299.
- myo-Inositol <=> 2,4,6/3,5-Pentahydroxycyclohexanone. myo-Inositol + NAD+ <=> 2,4,6/3,5-Pentahydroxycyclohexanone + NADH + H+ (R01183, EC 1.1.1.18). Catalysed by myo-inositol 2-dehydrogenase / D-chiro-inositol 1-dehydrogenase: 107041645.
- myo-Inositol + CDP-diacylglycerol <=> 1-Phosphatidyl-D-myo-inositol. CDP-diacylglycerol + myo-Inositol <=> CMP + 1-Phosphatidyl-D-myo-inositol (R01802, EC 2.7.8.11). Catalysed by CDP-diacylglycerol--inositol 3-phosphatidyltransferase: Pis (107042939).
- 1-Phosphatidyl-D-myo-inositol <=> 1-Phosphatidyl-1D-myo-inositol 3-phosphate. ATP + 1-Phosphatidyl-D-myo-inositol <=> ADP + 1-Phosphatidyl-1D-myo-inositol 3-phosphate (R03362, EC 2.7.1.137, 2.7.1.154). Catalysed by phosphatidylinositol 3-kinase: Pi3K59F (107041811); phosphatidylinositol-4-phosphate 3-kinase: Pi3K68D (107038390).
- 1-Phosphatidyl-D-myo-inositol <=> 1-Phosphatidyl-1D-myo-inositol 3-phosphate. 1-Phosphatidyl-1D-myo-inositol 3-phosphate + H2O <=> 1-Phosphatidyl-D-myo-inositol + Orthophosphate (R03363, EC 3.1.3.67). Catalysed by phosphatidylinositol-3,4,5-trisphosphate 3-phosphatase and dual-specificity protein phosphatase PTEN: Pten (107039002).
- 1-Phosphatidyl-D-myo-inositol <=> 1-Phosphatidyl-1D-myo-inositol 4-phosphate. 1-Phosphatidyl-1D-myo-inositol 4-phosphate + H2O <=> 1-Phosphatidyl-D-myo-inositol + Orthophosphate (R11680, EC 3.1.3.-). Catalysed by phosphatidylinositol 4-phosphatase: Sac1 (107041952); phosphatidylinositol 4-phosphatase: sp3 (107037217).
